Transport, Outer Membrane Porin in Klebsiella pneumoniae strain KP12783 (part 1 of 2)
Subsystem of iYL1228 strain model KP12783, a genome-scale metabolic model of Klebsiella pneumoniae strain KP12783. It holds 240 reactions and 3 genes.

reaction | equation | compartment | EC | gene rule | PMID
23CAMPtex: 23cAMP transport via diffusion (extracellular to periplasm) | 2',3'-Cyclic AMP [extracellular space] <-> 2',3'-Cyclic AMP [periplasm] | several | - | ompC or ompN | -
23CCMPtex: 23cCMP transport via diffusion (extracellular to periplasm) | 2',3'-Cyclic CMP [extracellular space] <-> 2',3'-Cyclic CMP [periplasm] | several | - | ompC or ompN | -
23CGMPtex: 23cGMP transport via diffusion (extracellular to periplasm) | 2',3'-Cyclic GMP [extracellular space] <-> 2',3'-Cyclic GMP [periplasm] | several | - | ompC or ompN | -
23CUMPtex: 23cUMP transport via diffusion (extracellular to periplasm) | 2',3'-Cyclic UMP [extracellular space] <-> 2',3'-Cyclic UMP [periplasm] | several | - | ompC or ompN | -
23DAPPAtex: 2,3-diaminopropionate transport via diffusion | 2,3-diaminopropionate [extracellular space] <-> 2,3-diaminopropionate [periplasm] | several | - | ompC or ompN | -
26DAHtex: Meso-2,6-Diaminoheptanedioate transport via diffusion (extracellular to periplasm) | Meso-2,6-Diaminoheptanedioate [extracellular space] <-> Meso-2,6-Diaminoheptanedioate [periplasm] | several | - | ompC or ompN | -
34dhpactex: Dihydroxyphenylacetaldehyde transport via diffusion (extracellular to periplasm) | 3,4-Dihydroxyphenylacetaldehyde [extracellular space] <-> 3,4-Dihydroxyphenylacetaldehyde [periplasm] | several | - | ompC or ompN | -
3AMPtex: 3AMP transport via diffusion (extracellular to periplasm) | 3 AMP C10H12N5O7P [extracellular space] <-> 3 AMP C10H12N5O7P [periplasm] | several | - | ompC or ompN | -
3CMPtex: 3CMP transport via diffusion (extracellular to periplasm) | 3 CMP C9H12N3O8P [extracellular space] <-> 3 CMP C9H12N3O8P [periplasm] | several | - | ompC or ompN | -
3GMPtex: 3GMP transport via diffusion (extracellular to periplasm) | Guanosine 3 phosphate C10H12N5O8P [extracellular space] <-> Guanosine 3 phosphate C10H12N5O8P [periplasm] | several | - | ompC or ompN | -
3PEPTtex: LalaDgluMdap (tripeptide) transport via diffusion (extracellular to periplasm) | L-alanine-D-glutamate-meso-2,6-diaminoheptanedioate [extracellular space] <-> L-alanine-D-glutamate-meso-2,6-diaminoheptanedioate [periplasm] | several | - | ompC or ompN | -
3UMPtex: 3UMP transport via diffusion (extracellular to periplasm) | 3 UMP C9H11N2O9P [extracellular space] <-> 3 UMP C9H11N2O9P [periplasm] | several | - | ompC or ompN | -
4HOXPACDtex: 4-hydroxyphenylacetaldehyde transport via diffusion (extracellular to periplasm) | 4-Hydroxyphenylacetaldehyde [extracellular space] <-> 4-Hydroxyphenylacetaldehyde [periplasm] | several | - | ompC or ompN | -
4PEPTtex: LalaDgluMdapDala (pentapeptide) transport via diffusion (extracellular to periplasm) | L-alanine-D-glutamate-meso-2,6-diaminoheptanedioate-D-alanine [extracellular space] <-> L-alanine-D-glutamate-meso-2,6-diaminoheptanedioate-D-alanine [periplasm] | several | - | ompC or ompN | -
5DGLCNtex: 5-Dehydro-D-gluconate transport via diffusion (extracellular to periplasm) | 5-Dehydro-D-gluconate [extracellular space] <-> 5-Dehydro-D-gluconate [periplasm] | several | - | ompC or ompN | -
ABUTtex: 4-aminobutyrate transport via diffusion (extracellular to periplasm) | 4-Aminobutanoate [periplasm] -> 4-Aminobutanoate [extracellular space] | several | - | ompC or ompN | -
ACALDtex: Acetaldehyde transport via diffusion (extracellular to periplasm) | Acetaldehyde [extracellular space] <-> Acetaldehyde [periplasm] | several | - | ompC or ompN | -
ACGAL1Ptex: N-acetyl-D-galactosamine 1-phosphate transport via diffusion (extracellular to periplasm) | N-Acetyl-D-galactosamine 1-phosphate [extracellular space] <-> N-Acetyl-D-galactosamine 1-phosphate [periplasm] | several | - | ompC or ompN | -
ACGALtex: N-acetyl-D-galactosamine transport via diffusion (extracellular to periplasm) | N-Acetyl-D-galactosamine [extracellular space] <-> N-Acetyl-D-galactosamine [periplasm] | several | - | ompC or ompN | -
ACGAM1Ptex: N-acetyl-D-glucosamine 1-phosphate transport via diffusion (extracellular to periplasm) | N-Acetyl-D-glucosamine 1-phosphate [extracellular space] <-> N-Acetyl-D-glucosamine 1-phosphate [periplasm] | several | - | ompC or ompN | -
ACGAtex: N-Acetyl-D-glucosamine transport via diffusion (extracellular to periplasm) | N-Acetyl-D-glucosamine [extracellular space] <-> N-Acetyl-D-glucosamine [periplasm] | several | - | ompC or ompN | -
ACMANAtex: N-acetyl-D-mannosamine transport via diffusion (extracellular to periplasm) | N-Acetyl-D-mannosamine [periplasm] -> N-Acetyl-D-mannosamine [extracellular space] | several | - | ompC or ompN | -
ACMUMtex: N-acetylmuramate transport via diffusion (extracellular to periplasm) | N-Acetylmuramate [extracellular space] -> N-Acetylmuramate [periplasm] | several | - | ompC or ompN | -
ACSERtex: O-Acetyl-L-serine transport via diffusion (extracellular to periplasm) | O-Acetyl-L-serine [extracellular space] <-> O-Acetyl-L-serine [periplasm] | several | - | ompC or ompN | -
ACtex: Acetate transport via diffusion (extracellular to periplasm) | Acetate [extracellular space] <-> Acetate [periplasm] | several | - | ompC or ompN | -
ADEtex: Adenine transport via diffusion (extracellular to periplasm) | Adenine [extracellular space] <-> Adenine [periplasm] | several | - | ompC or ompN | -
AGMtex: Agmatine transport via diffusion (extracellular to periplasm) | Agmatine [extracellular space] <-> Agmatine [periplasm] | several | - | ompC or ompN | -
AKGtex: Alpha-ketoglutarate transport via diffusion (extracellular to periplasm) | 2-Oxoglutarate [periplasm] -> 2-Oxoglutarate [extracellular space] | several | - | ompC or ompN | -
ALAALAtex: D-alanyl-D-alanine (DalaDala) transport via diffusion (extracellular to periplasm) | D-Alanyl-D-alanine [extracellular space] <-> D-Alanyl-D-alanine [periplasm] | several | - | ompC or ompN | -
ALAtex: L-alanine transport via diffusion (extracellular to periplasm) | L-Alanine [extracellular space] <-> L-Alanine [periplasm] | several | - | ompC or ompN | -
ALLtex: Allose transport via diffusion (extracellular to periplasm) | D-Allose [extracellular space] <-> D-Allose [periplasm] | several | - | ompC or ompN | -
AMPtex: AMP transport via diffusion (extracellular to periplasm) | AMP C10H12N5O7P [extracellular space] <-> AMP C10H12N5O7P [periplasm] | several | - | ompC or ompN | -
ANHGMtex: GlcNAc-anhMurNAc transport via diffusion (extracellular to periplasm) | N-Acetyl-D-glucosamine(anhydrous)N-Acetylmuramic acid [extracellular space] <-> N-Acetyl-D-glucosamine(anhydrous)N-Acetylmuramic acid [periplasm] | several | - | ompC or ompN | -
ARBtex: L-arabinose transport via diffusion (extracellular to periplasm) | L-Arabinose [extracellular space] <-> L-Arabinose [periplasm] | several | - | ompC or ompN | -
ARGtex: L-arginine transport via diffusion (extracellular to periplasm) | L-Arginine [extracellular space] <-> L-Arginine [periplasm] | several | - | ompC or ompN | -
ASCBtex: L-ascorbate transport via diffusion (extracellular to periplasm) | L-Ascorbate [extracellular space] <-> L-Ascorbate [periplasm] | several | - | ompC or ompN | -
ASNtex: L-asparagine transport via diffusion (extracellular to periplasm) | L-Asparagine [extracellular space] <-> L-Asparagine [periplasm] | several | - | ompC or ompN | -
ASO3tex: Arsenite transport via diffusion (extracellular to periplasm) | Arsenite [extracellular space] <-> Arsenite [periplasm] | several | - | ompC or ompN | -
ASPtex: L-aspartate transport via diffusion (extracellular to periplasm) | L-Aspartate [extracellular space] <-> L-Aspartate [periplasm] | several | - | ompC or ompN | -
BALAtex: Beta-alanine transport via diffusion (extracellular to periplasm) | Beta-Alanine [extracellular space] <-> Beta-Alanine [periplasm] | several | - | ompC or ompN | -
BUTSO3tex: Butanesulfonate transport via diffusion (extracellular to periplasm) | Butanesulfonate [extracellular space] <-> Butanesulfonate [periplasm] | several | - | ompC or ompN | -
BUTtex: Butyrate transport via diffusion (extracellular to periplasm) | Butyrate (n-C4:0) [extracellular space] <-> Butyrate (n-C4:0) [periplasm] | several | - | ompC or ompN | -
CA2tex: Calcium (Ca+2) transport via diffusion (extracellular to periplasm) | Calcium [extracellular space] <-> Calcium [periplasm] | several | 3.6.3.8 | ompC or ompN | -
CD2tex: Cadmium (Cd+2) transport via diffusion (extracellular to periplasm) | Cadmium [extracellular space] <-> Cadmium [periplasm] | several | - | ompC or ompN | -
CGLYtex: L-Cysteinylglycine transport via diffusion (extracellular to periplasm) | Cys Gly C5H10N2O3S [extracellular space] <-> Cys Gly C5H10N2O3S [periplasm] | several | - | ompC or ompN | -
CHLtex: Choline transport via diffusion (extracellular to periplasm) | Choline C5H14NO [extracellular space] <-> Choline C5H14NO [periplasm] | several | - | ompC or ompN | -
CLtex: Chloride (Cl-1) transport via diffusion (extracellular to periplasm) | Chloride [extracellular space] <-> Chloride [periplasm] | several | - | ompC or ompN | -
CMPtex: CMP transport via diffusion (extracellular to periplasm) | CMP C9H12N3O8P [extracellular space] <-> CMP C9H12N3O8P [periplasm] | several | - | ompC or ompN | -
CO2tex: CO2 transport via diffusion (extracellular to periplasm) | CO2 [extracellular space] <-> CO2 [periplasm] | several | - | ompC or ompN | -
COBALT2tex: Cobalt (Co+2) transport via diffusion (extracellular to periplasm) | Co2+ [extracellular space] <-> Co2+ [periplasm] | several | - | ompC or ompN | -
CRNtex: L-carnitine transport via diffusion (extracellular to periplasm) | L-Carnitine [extracellular space] <-> L-Carnitine [periplasm] | several | - | ompC or ompN | -
CSNtex: Cytosine transport via diffusion (extracellular to periplasm) | Cytosine [extracellular space] <-> Cytosine [periplasm] | several | - | ompC or ompN | -
CU2tex: Copper (Cu+2) transport via diffusion (extracellular to periplasm) | Copper [extracellular space] <-> Copper [periplasm] | several | - | ompC or ompN | -
CUtex: Copper (Cu+1) transport via diffusion (extracellular to periplasm) | Cu+ [extracellular space] <-> Cu+ [periplasm] | several | - | ompC or ompN | -
CYANtex: Cyanide transport via diffusion (extracellular to periplasm) | Hydrogen cyanide [extracellular space] <-> Hydrogen cyanide [periplasm] | several | - | ompC or ompN | -
CYNTtex: Cyanate transport via diffusion (extracellular to periplasm) | Cyanate [extracellular space] <-> Cyanate [periplasm] | several | - | ompC or ompN | -
CYSDtex: D-cysteine transport via diffusion (extracellular to periplasm) | D-Cysteine [extracellular space] <-> D-Cysteine [periplasm] | several | - | ompC or ompN | -
CYStex: L-cysteine transport via diffusion (extracellular to periplasm) | L-Cysteine [extracellular space] <-> L-Cysteine [periplasm] | several | - | ompC or ompN | -
CYTDtex: Cytidine transport via diffusion (extracellular to periplasm) | Cytidine [extracellular space] <-> Cytidine [periplasm] | several | - | ompC or ompN | -
D_LACtex: D-lactate transport via diffusion (extracellular to periplasm) | D-Lactate [extracellular space] <-> D-Lactate [periplasm] | several | - | ompC or ompN | -
DALAtex: D-Alanine transport via diffusion (extracellular to periplasm) | D-Alanine [extracellular space] <-> D-Alanine [periplasm] | several | - | ompC or ompN | -
DAMPtex: DAMP transport via diffusion (extracellular to periplasm) | DAMP C10H12N5O6P [extracellular space] <-> DAMP C10H12N5O6P [periplasm] | several | - | ompC or ompN | -
DAPtex: 1,5-Diaminopentane transport via diffusion (extracellular to periplasm) | 1,5-Diaminopentane [extracellular space] <-> 1,5-Diaminopentane [periplasm] | several | - | ompC or ompN | -
DCAtex: Decanoate transport via diffusion (extracellular to periplasm) | Decanoate (n-C10:0) [periplasm] -> Decanoate (n-C10:0) [extracellular space] | several | - | ompC or ompN | -
DCMPtex: DCMP transport via diffusion (extracellular to periplasm) | DCMP C9H12N3O7P [extracellular space] <-> DCMP C9H12N3O7P [periplasm] | several | - | ompC or ompN | -
DDGLCNtex: 2-dehydro-3-deoxy-D-gluconate transport via diffusion (extracellular to periplasm) | 2-Dehydro-3-deoxy-D-gluconate [extracellular space] <-> 2-Dehydro-3-deoxy-D-gluconate [periplasm] | several | - | ompC or ompN | -
DGMPtex: DGMP transport via diffusion (extracellular to periplasm) | DGMP C10H12N5O7P [extracellular space] <-> DGMP C10H12N5O7P [periplasm] | several | - | ompC or ompN | -
DGSNtex: Deoxyguanosine transport via diffusion (extracellular to periplasm) | Deoxyguanosine [extracellular space] <-> Deoxyguanosine [periplasm] | several | - | ompC or ompN | -
DHAtex: Dihydroxyacetone transport via diffusion (extracellular to periplasm) | Dihydroxyacetone [extracellular space] <-> Dihydroxyacetone [periplasm] | several | - | ompC or ompN | -
DIMPtex: DIMP transport via diffusion (extracellular to periplasm) | DIMP C10H12N4O7P [extracellular space] <-> DIMP C10H12N4O7P [periplasm] | several | - | ompC or ompN | -
DINStex: Deoxyinosine transport via diffusion (extracellular to periplasm) | Deoxyinosine [extracellular space] <-> Deoxyinosine [periplasm] | several | - | ompC or ompN | -
DMSOtex: Dimethyl sulfoxide transport via diffusion (extracellular to periplasm) | Dimethyl sulfoxide [extracellular space] <-> Dimethyl sulfoxide [periplasm] | several | - | ompC or ompN | -
DMStex: Dimethyl sulfide transport via diffusion (extracellular to periplasm) | Dimethyl sulfide [extracellular space] <-> Dimethyl sulfide [periplasm] | several | - | ompC or ompN | -
DOPAtex: Dopamine transport via diffusion (extracellular to periplasm) | Dopamine [extracellular space] <-> Dopamine [periplasm] | several | - | ompC or ompN | -
DSERtex: D-serine transport via diffusion (extracellular to periplasm) | D-Serine [extracellular space] <-> D-Serine [periplasm] | several | - | ompC or ompN | -
DTMPtex: DTMP transport via diffusion (extracellular to periplasm) | DTMP C10H13N2O8P [extracellular space] <-> DTMP C10H13N2O8P [periplasm] | several | - | ompC or ompN | -
DUMPtex: DUMP transport via diffusion (extracellular to periplasm) | DUMP C9H11N2O8P [extracellular space] <-> DUMP C9H11N2O8P [periplasm] | several | - | ompC or ompN | -
ETHAtex: Ethanolamine transport via diffusion (extracellular) | Ethanolamine [extracellular space] <-> Ethanolamine [periplasm] | several | - | ompC or ompN | -
ETHSO3tex: Ethanesulfonate transport via diffusion (extracellular to periplasm) | Ethanesulfonate [extracellular space] <-> Ethanesulfonate [periplasm] | several | - | ompC or ompN | -
ETOHtex: Ethanol transport via diffusion (extracellular to periplasm) | Ethanol [extracellular space] <-> Ethanol [periplasm] | several | - | ompC or ompN | -
F6Ptex: Fructose 6-phosphate transport via diffusion (extracellular to periplasm) | D-Fructose 6-phosphate [extracellular space] <-> D-Fructose 6-phosphate [periplasm] | several | - | ompC or ompN | -
FALDtex: Formaldehyde transport via diffusion (extracellular to periplasm) | Formaldehyde [extracellular space] <-> Formaldehyde [periplasm] | several | - | ompC or ompN | -
FE2tex: Iron (II) transport via diffusion (extracellular to periplasm) | Fe2+ [extracellular space] <-> Fe2+ [periplasm] | several | - | ompC or ompN | -
FE3tex: Iron (III) transport via diffusion (extracellular to periplasm) | Iron (Fe3+) [extracellular space] <-> Iron (Fe3+) [periplasm] | several | - | ompC or ompN | -
FORtex: Formate transport via diffusion (extracellular to periplasm) | Formate [periplasm] -> Formate [extracellular space] | several | - | ompC or ompN | -
FRULYStex: Fructoselysine transporter via diffusion (extracellular) | Fructoselysine [extracellular space] <-> Fructoselysine [periplasm] | several | - | ompC or ompN | -
FRUURtex: D-fructuronate transport via diffusion (extracellular) | D-Fructuronate [extracellular space] <-> D-Fructuronate [periplasm] | several | - | ompC or ompN | -
FRUtex: D-fructose transport via diffusion (extracellular to periplasm) | D-Fructose [extracellular space] <-> D-Fructose [periplasm] | several | - | ompC or ompN | -
FUCtex: L-fucose transport via diffusion (extracellular to periplasm) | L-Fucose [extracellular space] <-> L-Fucose [periplasm] | several | - | ompC or ompN | -
FUMtex: Fumarate transport via diffusion (extracellular to periplasm) | Fumarate [periplasm] -> Fumarate [extracellular space] | several | - | ompC or ompN | -
G1Ptex: D-glucose 1-phosphate transport via diffusion | D-Glucose 1-phosphate [extracellular space] <-> D-Glucose 1-phosphate [periplasm] | several | - | ompC or ompN | -
G3PCtex: Glycero-3-phosphocholine transport via diffusion (extracellular to periplasm) | Sn-Glycero-3-phosphocholine [extracellular space] <-> Sn-Glycero-3-phosphocholine [periplasm] | several | - | ompC or ompN | -
G3PEtex: Glycero-3-phosphoethanolamine transport via diffusion (extracellular to periplasm) | Sn-Glycero-3-phosphoethanolamine [extracellular space] <-> Sn-Glycero-3-phosphoethanolamine [periplasm] | several | - | ompC or ompN | -
G3PGtex: Glycerophoglycerol transport via diffusion (extracellular to periplasm) | Glycerophosphoglycerol [extracellular space] <-> Glycerophosphoglycerol [periplasm] | several | - | ompC or ompN | -
G3PItex: Glycero-3-phospho-1-inositol transport via diffusion (extracellular to periplasm) | Sn-Glycero-3-phospho-1-inositol [extracellular space] <-> Sn-Glycero-3-phospho-1-inositol [periplasm] | several | - | ompC or ompN | -
G3PStex: Glycerophosphserine transport via diffusion (extracellular to periplasm) | Glycerophosphoserine [extracellular space] <-> Glycerophosphoserine [periplasm] | several | - | ompC or ompN | -
G6Ptex: Glucose 6-phosphate transport via diffusion (extracellular to periplasm) | D-Glucose 6-phosphate [extracellular space] <-> D-Glucose 6-phosphate [periplasm] | several | - | ompC or ompN | -
GAL1Ptex: D-galactose 1-phosphate transport via diffusion (extracellular to periplasm) | Alpha-D-Galactose 1-phosphate [extracellular space] <-> Alpha-D-Galactose 1-phosphate [periplasm] | several | - | ompC or ompN | -
GALBDtex: Beta D-galactose transport via diffusion (extracellular to periplasm) | Beta D-Galactose [extracellular space] <-> Beta D-Galactose [periplasm] | several | - | ompC or ompN | -
GALCTNLtex: L-galactonate transport via diffusion (extracellular to periplasm) | L-Galactonate [extracellular space] <-> L-Galactonate [periplasm] | several | - | ompC or ompN | -
GALCTNtex: D-galactonate transport via diffusion (extracellular to periplasm) | D-Galactonate [extracellular space] <-> D-Galactonate [periplasm] | several | - | ompC or ompN | -
GALCTtex: D-galactarte transport via diffusion (extracellular to periplasm) | D-Galactarate [extracellular space] <-> D-Galactarate [periplasm] | several | - | ompC or ompN | -
GALTtex: Galactitol transport via diffusion (extracellular to periplasm) | Galactitol [extracellular space] <-> Galactitol [periplasm] | several | - | ompC or ompN | -
GALURtex: D-galacturonate transport via diffusion (extracellular to periplasm) | D-Galacturonate [extracellular space] <-> D-Galacturonate [periplasm] | several | - | ompC or ompN | -
GALtex: D-galactose transport via diffusion (extracellular to periplasm) | D-Galactose [extracellular space] <-> D-Galactose [periplasm] | several | - | ompC or ompN | -
GAMAN6Ptex: D-glucosamine 6-phosphate transport via diffusion (extracellular to periplasm) | D-Glucosamine 6-phosphate [extracellular space] <-> D-Glucosamine 6-phosphate [periplasm] | several | - | ompC or ompN | -
GAMtex: D-glucosamine transport via diffusion (extracellular to periplasm) | D-Glucosamine [extracellular space] <-> D-Glucosamine [periplasm] | several | - | ompC or ompN | -
GDPtex: GDP transport via diffusion (extracellular to periplasm) | GDP C10H12N5O11P2 [extracellular space] <-> GDP C10H12N5O11P2 [periplasm] | several | - | ompC or ompN | -
GLCNtex: D-gluconate transport via diffusion (extracellular to periplasm) | D-Gluconate [extracellular space] <-> D-Gluconate [periplasm] | several | - | ompC or ompN | -
GLCRtex: D-glucarate transport via diffusion (extracellular to periplasm) | D-Glucarate [extracellular space] <-> D-Glucarate [periplasm] | several | - | ompC or ompN | -
GLCUR1Ptex: D-glucuronate 1-phosphate transport via diffusion (extracellular to periplasm) | D-Glucuronate 1-phosphate [extracellular space] <-> D-Glucuronate 1-phosphate [periplasm] | several | - | ompC or ompN | -
GLCURtex: D-glucuronat transport via diffusion (extracellular to periplasm) | D-Glucuronate [extracellular space] <-> D-Glucuronate [periplasm] | several | - | ompC or ompN | -
GLCtex_copy1: Glucose transport via diffusion (extracellular to periplasm) | D-Glucose [extracellular space] <-> D-Glucose [periplasm] | several | - | ompC or ompN | -
GLNtex: L-glutamine transport via diffusion (extracellular to periplasm) | L-Glutamine [extracellular space] <-> L-Glutamine [periplasm] | several | - | ompC or ompN | -
GLUtex: L-glutamate transport via diffusion (extracellular to periplasm) | L-Glutamate [extracellular space] <-> L-Glutamate [periplasm] | several | - | ompC or ompN | -
GLYALDtex: Glyceraldehyde transport via diffusion (extracellular to periplasm) | D-Glyceraldehyde [extracellular space] <-> D-Glyceraldehyde [periplasm] | several | - | ompC or ompN | -
GLYBtex: Glycine betaine transport via diffusion (extracellular to periplasm) | Glycine betaine [extracellular space] <-> Glycine betaine [periplasm] | several | - | ompC or ompN | -
GLYC2Ptex: Glycerol-2-phosphate transport via diffusion (extracellular to periplasm) | Glycerol 2-phosphate [extracellular space] <-> Glycerol 2-phosphate [periplasm] | several | - | ompC or ompN | -